One subsystem of NT5072 (franciscozorrilla/melanie_screen_GEMs), a genome-scale metabolic model of an organism or community that the file does not name: 6 reactions and 5 genes.
The model file names no subsystems; reactions are grouped by the subsystem or pathway that their identifiers have in BiGG, VMH, KEGG or MetaCyc, so a group may be only a fragment of its pathway.

1. Histidase r, EC 4.3.1.3
   L-Histidine => Ammonium + Urocanate  (cytosol)
   Genes: NZ_JVGP01000008_1_77

2. Urocanase, EC 4.2.1.49
   H2O + Urocanate => 4-Imidazolone-5-propanoate  (cytosol)
   Genes: NZ_JVGP01000008_1_83

3. Imidazolonepropionase, EC 3.5.2.7
   H2O + 4-Imidazolone-5-propanoate => H+ + N-Formimidoyl-L-glutamate  (cytosol)
   Genes: NZ_JVGP01000008_1_84

4. Formimidoylglutamase, EC 3.5.3.8
   H+ + H2O + N-Formimidoyl-L-glutamate => L-Glutamate + Formamide  (cytosol)
   Genes: NZ_JVGP01000008_1_76

5. N-Formyl-L-glutamate amidohydrolase, EC 3.5.1.68
   H2O + N-Formyl-L-glutamate => Formate + L-Glutamate + 2 H+  (cytosol)

6. Phosphoribosylpyrophosphate synthetase, EC 2.7.6.1
   ATP + Alpha-D-Ribose 5-phosphate <=> AMP + H+ + 5-Phospho-alpha-D-ribose 1-diphosphate  (cytosol)
   Genes: NZ_JVGP01000035_1_4

Subsystem: Histidine metabolism